Exchange and demand reactions in Acinetobacter baumannii
Subsystem of KBase model GCF_000746645.1, a genome-scale metabolic model of Acinetobacter baumannii. It holds 125 reactions.

Boundary reactions, extracellular space, leaves the system: Gly-Gln; L-Serine; Amylotriose; BET; Gly-Cys; D-Alanine; L-Aspartate; GABA; Cytosine; D-Mannitol; Ubiquinone-8; L-methionine R-oxide; Sulfoacetate; hexanesulfonate; Acetoacetate; Gly-Met; Taurine; Cyanate; Maltohexaose; L-Cysteate; gly-asp-L; Vitamin B12; N-Acetyl-D-glucosamine; L-Alanine; Fumarate; D-Glucarate; Butyrate; Gly-Phe; Ornithine; Isethionate; Thiamin; D-Methionine; Sorbitol; Hg2+; Sucrose; Maltose; Nitrite; MOPS; Ala-His; Uracil; Ursin; Cys-Gly; H2S2O3; L-Malate; L-Valine; Ala-Gln; Cd2+; Cbl; L-alanylglycine; Ala-Leu; L-Methionine S-oxide; L-Glutamate; GLUM; L-Histidine; Pb; L-Methionine; Allantoin; CO2; Succinate; Vitamin B12r; L-Arginine; Gly-Tyr; (R)-3-Hydroxybutanoate; ala-L-asp-L; Gly-Leu; methanesulfonate; ala-L-glu-L; L-Lysine; Nitrate; Ferrichrome; gly-glu-L; met-L-ala-L; Malonate; ocdca; D-Mucic acid; L-Tyrosine; Palmitate; L-Tryptophan; D-Galactonate; L-Leucine; Ubiquinol-8; 4-Hydroxy-benzylalcohol; gly-pro-L; Myristic acid; PPi; TRHL; L-Proline; ethanesulfonate; Glycine; Salicin; L-Isoleucine; Dulcose; D-Mannose; L-Phenylalanine; L-Lactate; XAN; 2-Oxoglutarate; HYXN; D-Serine; butanesulfonate; Choline; ala-L-Thr-L; gly-asn-L; Citrate; D-Fructose.

Boundary reactions, extracellular space, both ways: Fe2+; Ca2+; O2; H+; Sulfate; Cl-; Mn2+; fe3; K+; Co2+; Phosphate; Cu2+; Zn2+; Mg; D-Glucose; NH3; Na+; H2O.

Boundary reactions, cytosol, leaves the system: Biomass; S-Adenosyl-4-methylthio-2-oxobutanoate.